Biosynthesis of amino acids - Candidatus Desulfobacillus denitrificans
KEGG pathway ddz01230
Organism: Candidatus Desulfobacillus denitrificans (Prokaryotes > Bacteria > Betaproteobacteria > Desulfobacillus)
Derived from the reference map by orthology, which does not show that the pathway is active here.
Class: Pathway map

This map presents a modular architecture of the biosynthesis pathways of twenty amino acids, which may be viewed as consisting of the core part and its extensions. The core part is the KEGG module for conversion of three-carbon compounds from glyceraldehyde-3P to pyruvate, together with the pathways around serine and glycine. This KEGG module is the most conserved one in the KEGG MODULE database and is found in almost all the completely sequenced genomes. The extensions are the pathways containing the reaction modules RM001, RM033, RM032, and RM002 for biosynthesis of branched-chain amino acids (left) and basic amino acids (bottom), and the pathways for biosynthesis of histidine and aromatic amino acids (top right). It is interesting to note that the so-called essential amino acids that cannot be synthesized in human and other organisms generally appear in these extensions. Furthermore, the bottom extension of basic amino acids appears to be most divergent containing multiple pathways for lysine biosynthesis and multiple gene sets for arginine biosynthesis.

Valine/isoleucine biosynthesis, pyruvate => valine / 2-oxobutanoate => isoleucine (module M00019, complete in this genome):
(1) Pyruvate => (S)-2-Acetolactate. (S)-2-Acetolactate + CO2 <=> 2 Pyruvate (R00226, EC 2.2.1.6). Catalysed by acetolactate synthase I/II/III large subunit: DSYM_13950, DSYM_18470, DSYM_22900, DSYM_26070; acetolactate synthase I/III small subunit: DSYM_22890.
(2) (S)-2-Acetolactate <=> 3-Hydroxy-3-methyl-2-oxobutanoic acid (R05071, EC 1.1.1.86). Catalysed by ketol-acid reductoisomerase: DSYM_22880.
(3) 3-Hydroxy-3-methyl-2-oxobutanoic acid => (R)-2,3-Dihydroxy-3-methylbutanoate. (R)-2,3-Dihydroxy-3-methylbutanoate + NADP+ <=> 3-Hydroxy-3-methyl-2-oxobutanoic acid + NADPH + H+ (R04440, EC 1.1.1.86). Catalysed by ketol-acid reductoisomerase: DSYM_22880.
* Alternative to steps 2-3: (S)-2-Acetolactate => (R)-2,3-Dihydroxy-3-methylbutanoate. (R)-2,3-Dihydroxy-3-methylbutanoate + NADP+ <=> (S)-2-Acetolactate + NADPH + H+ (R04439, EC 1.1.1.86). Catalysed by ketol-acid reductoisomerase: DSYM_22880.
(4) (R)-2,3-Dihydroxy-3-methylbutanoate => 3-Methyl-2-oxobutanoic acid. (R)-2,3-Dihydroxy-3-methylbutanoate <=> 3-Methyl-2-oxobutanoic acid + H2O (R04441, EC 4.2.1.9). Catalysed by dihydroxy-acid dehydratase: DSYM_01080.
(5) 3-Methyl-2-oxobutanoic acid <=> L-Valine. L-Valine + 2-Oxoglutarate <=> 3-Methyl-2-oxobutanoic acid + L-Glutamate (R01214, EC 2.6.1.42). Catalysed by branched-chain amino acid aminotransferase: DSYM_08830.
(6) New starting compound: 2-Oxobutanoate => (S)-2-Aceto-2-hydroxybutanoate. Pyruvate + 2-Oxobutanoate <=> (S)-2-Aceto-2-hydroxybutanoate + CO2 (R08648, EC 2.2.1.6). Catalysed by acetolactate synthase I/II/III large subunit: DSYM_13950, DSYM_18470, DSYM_22900, DSYM_26070; acetolactate synthase I/III small subunit: DSYM_22890.
(7) (S)-2-Aceto-2-hydroxybutanoate <=> (R)-3-Hydroxy-3-methyl-2-oxopentanoate (R05069, EC 1.1.1.86). Catalysed by ketol-acid reductoisomerase: DSYM_22880.
(8) (R)-3-Hydroxy-3-methyl-2-oxopentanoate => (R)-2,3-Dihydroxy-3-methylpentanoate. (R)-2,3-Dihydroxy-3-methylpentanoate + NADP+ <=> (R)-3-Hydroxy-3-methyl-2-oxopentanoate + NADPH + H+ (R05068, EC 1.1.1.86). Catalysed by ketol-acid reductoisomerase: DSYM_22880.
(9) (R)-2,3-Dihydroxy-3-methylpentanoate => (S)-3-Methyl-2-oxopentanoic acid. (R)-2,3-Dihydroxy-3-methylpentanoate <=> (S)-3-Methyl-2-oxopentanoic acid + H2O (R05070, EC 4.2.1.9). Catalysed by dihydroxy-acid dehydratase: DSYM_01080.
(10) (S)-3-Methyl-2-oxopentanoic acid <=> L-Isoleucine. L-Isoleucine + 2-Oxoglutarate <=> (S)-3-Methyl-2-oxopentanoic acid + L-Glutamate (R02199, EC 2.6.1.42). Catalysed by branched-chain amino acid aminotransferase: DSYM_08830.

Lysine biosynthesis, succinyl-DAP pathway, aspartate => lysine (module M00016, complete in this genome):
(1) L-Aspartate => 4-Phospho-L-aspartate. ATP + L-Aspartate <=> ADP + 4-Phospho-L-aspartate (R00480, EC 2.7.2.4). Catalysed by aspartate kinase: DSYM_17010.
(2) 4-Phospho-L-aspartate => L-Aspartate 4-semialdehyde. L-Aspartate 4-semialdehyde + Orthophosphate + NADP+ <=> 4-Phospho-L-aspartate + NADPH + H+ (R02291, EC 1.2.1.11). Catalysed by aspartate-semialdehyde dehydrogenase: DSYM_10500.
(3) L-Aspartate 4-semialdehyde => (2S,4S)-4-Hydroxy-2,3,4,5-tetrahydrodipicolinate. L-Aspartate 4-semialdehyde + Pyruvate <=> (2S,4S)-4-Hydroxy-2,3,4,5-tetrahydrodipicolinate + H2O (R10147, EC 4.3.3.7). Catalysed by 4-hydroxy-tetrahydrodipicolinate synthase: DSYM_17110.
(4) (2S,4S)-4-Hydroxy-2,3,4,5-tetrahydrodipicolinate => 2,3,4,5-Tetrahydrodipicolinate. 2,3,4,5-Tetrahydrodipicolinate + NAD+ + H2O <=> (2S,4S)-4-Hydroxy-2,3,4,5-tetrahydrodipicolinate + NADH + H+ (R04198, EC 1.17.1.8). Catalysed by 4-hydroxy-tetrahydrodipicolinate reductase: DSYM_20660. Alternatively: 2,3,4,5-Tetrahydrodipicolinate + NADP+ + H2O <=> (2S,4S)-4-Hydroxy-2,3,4,5-tetrahydrodipicolinate + NADPH + H+ (R04199, EC 1.17.1.8). Catalysed by 4-hydroxy-tetrahydrodipicolinate reductase: DSYM_20660.
(5) 2,3,4,5-Tetrahydrodipicolinate => N-Succinyl-2-L-amino-6-oxoheptanedioate. Succinyl-CoA + 2,3,4,5-Tetrahydrodipicolinate + H2O <=> CoA + N-Succinyl-2-L-amino-6-oxoheptanedioate (R04365, EC 2.3.1.117). Catalysed by 2,3,4,5-tetrahydropyridine-2,6-dicarboxylate N-succinyltransferase: DSYM_16170.
(6) N-Succinyl-2-L-amino-6-oxoheptanedioate => N-Succinyl-LL-2,6-diaminoheptanedioate. N-Succinyl-LL-2,6-diaminoheptanedioate + 2-Oxoglutarate <=> N-Succinyl-2-L-amino-6-oxoheptanedioate + L-Glutamate (R04475, EC 2.6.1.17). Catalysed by acetylornithine/N-succinyldiaminopimelate aminotransferase: DSYM_10200; N-succinyldiaminopimelate aminotransferase: DSYM_16160.
(7) N-Succinyl-LL-2,6-diaminoheptanedioate => LL-2,6-Diaminoheptanedioate. N-Succinyl-LL-2,6-diaminoheptanedioate + H2O <=> Succinate + LL-2,6-Diaminoheptanedioate (R02734, EC 3.5.1.18). Catalysed by succinyl-diaminopimelate desuccinylase: DSYM_16190.
(8) LL-2,6-Diaminoheptanedioate <=> meso-2,6-Diaminoheptanedioate (R02735, EC 5.1.1.7). Catalysed by diaminopimelate epimerase: DSYM_27340.
(9) meso-2,6-Diaminoheptanedioate => L-Lysine. meso-2,6-Diaminoheptanedioate <=> L-Lysine + CO2 (R00451, EC 4.1.1.20). Catalysed by diaminopimelate decarboxylase: DSYM_27180.

Shikimate pathway, phosphoenolpyruvate + erythrose-4P => chorismate (module M00022, complete in this genome):
(1) Phosphoenolpyruvate + D-Erythrose 4-phosphate => 2-Dehydro-3-deoxy-D-arabino-heptonate 7-phosphate. Phosphoenolpyruvate + D-Erythrose 4-phosphate + H2O <=> 2-Dehydro-3-deoxy-D-arabino-heptonate 7-phosphate + Orthophosphate (R01826, EC 2.5.1.54). Catalysed by 3-deoxy-7-phosphoheptulonate synthase: DSYM_08030, DSYM_14990.
(2) 2-Dehydro-3-deoxy-D-arabino-heptonate 7-phosphate => 3-Dehydroquinate. 2-Dehydro-3-deoxy-D-arabino-heptonate 7-phosphate <=> 3-Dehydroquinate + Orthophosphate (R03083, EC 4.2.3.4). Catalysed by 3-dehydroquinate synthase: DSYM_27090.
(3) 3-Dehydroquinate => 3-Dehydroshikimate. 3-Dehydroquinate <=> 3-Dehydroshikimate + H2O (R03084, EC 4.2.1.10). Catalysed by 3-dehydroquinate dehydratase II: DSYM_02860.
(4) 3-Dehydroshikimate => Shikimate. Shikimate + NADP+ <=> 3-Dehydroshikimate + NADPH + H+ (R02413, EC 1.1.1.25). Catalysed by shikimate dehydrogenase: DSYM_28850.
(5) Shikimate => Shikimate 3-phosphate. ATP + Shikimate <=> ADP + Shikimate 3-phosphate (R02412, EC 2.7.1.71). Catalysed by shikimate kinase: DSYM_27100.
(6) Shikimate 3-phosphate => 5-O-(1-Carboxyvinyl)-3-phosphoshikimate. Phosphoenolpyruvate + Shikimate 3-phosphate <=> Orthophosphate + 5-O-(1-Carboxyvinyl)-3-phosphoshikimate (R03460, EC 2.5.1.19). Catalysed by 3-phosphoshikimate 1-carboxyvinyltransferase: DSYM_20050.
(7) 5-O-(1-Carboxyvinyl)-3-phosphoshikimate => Chorismate. 5-O-(1-Carboxyvinyl)-3-phosphoshikimate <=> Chorismate + Orthophosphate (R01714, EC 4.2.3.5). Catalysed by chorismate synthase: DSYM_10460.

Histidine biosynthesis, PRPP => histidine (module M00026, complete in this genome):
(1) 5-Phospho-alpha-D-ribose 1-diphosphate => 1-(5-Phospho-D-ribosyl)-ATP. 1-(5-Phospho-D-ribosyl)-ATP + Diphosphate <=> ATP + 5-Phospho-alpha-D-ribose 1-diphosphate (R01071, EC 2.4.2.17). Catalysed by ATP phosphoribosyltransferase: DSYM_06200, DSYM_18150; ATP phosphoribosyltransferase regulatory subunit: DSYM_10940.
(2) 1-(5-Phospho-D-ribosyl)-ATP => Phosphoribosyl-AMP. 1-(5-Phospho-D-ribosyl)-ATP + H2O <=> Phosphoribosyl-AMP + Diphosphate (R04035, EC 3.6.1.31). Catalysed by phosphoribosyl-ATP pyrophosphohydrolase: DSYM_23940.
(3) Phosphoribosyl-AMP => 5-(5-Phospho-D-ribosylaminoformimino)-1-(5-phosphoribosyl)-imidazole-4-carboxamide. Phosphoribosyl-AMP + H2O <=> 5-(5-Phospho-D-ribosylaminoformimino)-1-(5-phosphoribosyl)-imidazole-4-carboxamide (R04037, EC 3.5.4.19). Catalysed by phosphoribosyl-AMP cyclohydrolase: DSYM_23950.
(4) 5-(5-Phospho-D-ribosylaminoformimino)-1-(5-phosphoribosyl)-imidazole-4-carboxamide <=> N-(5'-Phospho-D-1'-ribulosylformimino)-5-amino-1-(5''-phospho-D-ribosyl)-4-imidazolecarboxamide (R04640, EC 5.3.1.16). Catalysed by phosphoribosylformimino-5-aminoimidazole carboxamide ribotide isomerase: DSYM_23970, DSYM_25730.
(5) N-(5'-Phospho-D-1'-ribulosylformimino)-5-amino-1-(5''-phospho-D-ribosyl)-4-imidazolecarboxamide => D-erythro-1-(Imidazol-4-yl)glycerol 3-phosphate. N-(5'-Phospho-D-1'-ribulosylformimino)-5-amino-1-(5''-phospho-D-ribosyl)-4-imidazolecarboxamide + L-Glutamine <=> D-erythro-1-(Imidazol-4-yl)glycerol 3-phosphate + 1-(5'-Phosphoribosyl)-5-amino-4-imidazolecarboxamide + L-Glutamate (R04558, EC 4.3.2.10). Catalysed by imidazole glycerol-phosphate synthase subunit HisF: DSYM_23960; imidazole glycerol-phosphate synthase subunit HisH: DSYM_23980.
(6) D-erythro-1-(Imidazol-4-yl)glycerol 3-phosphate => 3-(Imidazol-4-yl)-2-oxopropyl phosphate. D-erythro-1-(Imidazol-4-yl)glycerol 3-phosphate <=> 3-(Imidazol-4-yl)-2-oxopropyl phosphate + H2O (R03457, EC 4.2.1.19). Catalysed by imidazoleglycerol-phosphate dehydratase: DSYM_23990.
(7) 3-(Imidazol-4-yl)-2-oxopropyl phosphate => L-Histidinol phosphate. L-Histidinol phosphate + 2-Oxoglutarate <=> 3-(Imidazol-4-yl)-2-oxopropyl phosphate + L-Glutamate (R03243, EC 2.6.1.9). Catalysed by histidinol-phosphate aminotransferase: DSYM_20070, DSYM_24000.
(8) L-Histidinol phosphate => L-Histidinol. Reaction R03013. No gene is listed for this step.
(9) L-Histidinol => L-Histidinal. L-Histidinol + NAD+ <=> L-Histidinal + NADH + H+ (R03012, EC 1.1.1.23). Catalysed by histidinol dehydrogenase: DSYM_06210.
(10) L-Histidinal => L-Histidine. L-Histidinal + H2O + NAD+ <=> L-Histidine + NADH + H+ (R01163, EC 1.1.1.23). Catalysed by histidinol dehydrogenase: DSYM_06210.

Tryptophan biosynthesis, chorismate => tryptophan (module M00023, complete in this genome):
(1) Chorismate => Anthranilate. Chorismate + Ammonia <=> Anthranilate + Pyruvate + H2O (R00985, EC 4.1.3.27). Catalysed by anthranilate synthase component I: DSYM_06740; anthranilate synthase component II: DSYM_06760. Alternatively: Chorismate + L-Glutamine <=> Anthranilate + Pyruvate + L-Glutamate (R00986, EC 4.1.3.27). Catalysed by anthranilate synthase component I: DSYM_06740; anthranilate synthase component II: DSYM_06760.
(2) Anthranilate => N-(5-Phospho-D-ribosyl)anthranilate. N-(5-Phospho-D-ribosyl)anthranilate + Diphosphate <=> Anthranilate + 5-Phospho-alpha-D-ribose 1-diphosphate (R01073, EC 2.4.2.18). Catalysed by anthranilate phosphoribosyltransferase: DSYM_06790.
(3) N-(5-Phospho-D-ribosyl)anthranilate <=> 1-(2-Carboxyphenylamino)-1-deoxy-D-ribulose 5-phosphate (R03509, EC 5.3.1.24). Catalysed by phosphoribosylanthranilate isomerase: DSYM_10540.
(4) 1-(2-Carboxyphenylamino)-1-deoxy-D-ribulose 5-phosphate => Indoleglycerol phosphate. 1-(2-Carboxyphenylamino)-1-deoxy-D-ribulose 5-phosphate <=> Indoleglycerol phosphate + CO2 + H2O (R03508, EC 4.1.1.48). Catalysed by indole-3-glycerol phosphate synthase: DSYM_06800.
(5) Indoleglycerol phosphate => L-Tryptophan. L-Serine + Indoleglycerol phosphate <=> L-Tryptophan + D-Glyceraldehyde 3-phosphate + H2O (R02722, EC 4.2.1.20). Catalysed by tryptophan synthase alpha chain: DSYM_10560; tryptophan synthase beta chain: DSYM_10550; tryptophan synthase beta chain: DSYM_03350.

Glycolysis, core module involving three-carbon compounds (module M00002, complete in this genome):
(1) Glycerone phosphate <=> D-Glyceraldehyde 3-phosphate. D-Glyceraldehyde 3-phosphate <=> Glycerone phosphate (R01015, EC 5.3.1.1). Catalysed by triosephosphate isomerase (TIM): DSYM_20560.
(2) D-Glyceraldehyde 3-phosphate <=> 3-Phospho-D-glyceroyl phosphate. D-Glyceraldehyde 3-phosphate + Orthophosphate + NAD+ <=> 3-Phospho-D-glyceroyl phosphate + NADH + H+ (R01061, EC 1.2.1.12). Catalysed by glyceraldehyde 3-phosphate dehydrogenase (phosphorylating): DSYM_24950.
(3) 3-Phospho-D-glyceroyl phosphate <=> 3-Phospho-D-glycerate. ATP + 3-Phospho-D-glycerate <=> ADP + 3-Phospho-D-glyceroyl phosphate (R01512, EC 2.7.2.3). Catalysed by phosphoglycerate kinase: DSYM_24960.
(4) 3-Phospho-D-glycerate <=> 2-Phospho-D-glycerate. 2-Phospho-D-glycerate <=> 3-Phospho-D-glycerate (R01518, EC 5.4.2.11). Catalysed by 2,3-bisphosphoglycerate-dependent phosphoglycerate mutase: DSYM_04650; 2,3-bisphosphoglycerate-dependent phosphoglycerate mutase: DSYM_04550.
(5) 2-Phospho-D-glycerate <=> Phosphoenolpyruvate. 2-Phospho-D-glycerate <=> Phosphoenolpyruvate + H2O (R00658, EC 4.2.1.11). Catalysed by enolase 1/2/3: DSYM_12280.
(6) Phosphoenolpyruvate => Pyruvate. ATP + Pyruvate <=> ADP + Phosphoenolpyruvate (R00200, EC 2.7.1.40). Catalysed by pyruvate kinase: DSYM_17640, DSYM_24970.

Threonine biosynthesis, aspartate => homoserine => threonine (module M00018, complete in this genome):
(1) L-Aspartate => 4-Phospho-L-aspartate. Reaction R00480 (DSYM_17010), as in step 1 of module M00016.
(2) 4-Phospho-L-aspartate => L-Aspartate 4-semialdehyde. Reaction R02291 (DSYM_10500), as in step 2 of module M00016.
(3) L-Aspartate 4-semialdehyde => L-Homoserine. L-Homoserine + NAD+ <=> L-Aspartate 4-semialdehyde + NADH + H+ (R01773, EC 1.1.1.3). Catalysed by homoserine dehydrogenase: DSYM_18780. Alternatively: L-Homoserine + NADP+ <=> L-Aspartate 4-semialdehyde + NADPH + H+ (R01775, EC 1.1.1.3). Catalysed by homoserine dehydrogenase: DSYM_18780.
(4) L-Homoserine => O-Phospho-L-homoserine. ATP + L-Homoserine <=> ADP + O-Phospho-L-homoserine (R01771, EC 2.7.1.39). Catalysed by phosphoserine / homoserine phosphotransferase: DSYM_23160.
(5) O-Phospho-L-homoserine => L-Threonine. O-Phospho-L-homoserine + H2O <=> L-Threonine + Orthophosphate (R01466, EC 4.2.3.1). Catalysed by threonine synthase: DSYM_18750.

Ornithine biosynthesis, glutamate => ornithine (module M00028, complete in this genome):
(1) L-Glutamate => N-Acetyl-L-glutamate. Acetyl-CoA + L-Glutamate <=> CoA + N-Acetyl-L-glutamate (R00259, EC 2.3.1.1). Catalysed by glutamate N-acetyltransferase / amino-acid N-acetyltransferase: DSYM_06690; amino-acid N-acetyltransferase: DSYM_24840.
(2) N-Acetyl-L-glutamate => N-Acetyl-L-glutamate 5-phosphate. ATP + N-Acetyl-L-glutamate <=> ADP + N-Acetyl-L-glutamate 5-phosphate (R02649, EC 2.7.2.8). Catalysed by acetylglutamate kinase: DSYM_04990.
(3) N-Acetyl-L-glutamate 5-phosphate => N-Acetyl-L-glutamate 5-semialdehyde. N-Acetyl-L-glutamate 5-semialdehyde + Orthophosphate + NADP+ <=> N-Acetyl-L-glutamate 5-phosphate + NADPH + H+ (R03443, EC 1.2.1.38). Catalysed by N-acetyl-gamma-glutamyl-phosphate reductase: DSYM_05210.
(4) N-Acetyl-L-glutamate 5-semialdehyde => N-Acetylornithine. N-Acetylornithine + 2-Oxoglutarate <=> N-Acetyl-L-glutamate 5-semialdehyde + L-Glutamate (R02283, EC 2.6.1.11). Catalysed by acetylornithine/N-succinyldiaminopimelate aminotransferase: DSYM_10200.
(5) N-Acetylornithine => L-Ornithine. N-Acetylornithine + L-Glutamate <=> L-Ornithine + N-Acetyl-L-glutamate (R02282, EC 2.3.1.35). Catalysed by glutamate N-acetyltransferase / amino-acid N-acetyltransferase: DSYM_06690.

Pentose phosphate pathway, non-oxidative phase, fructose-6P => ribose-5P (module M00007, complete in this genome):
(1) D-Fructose 6-phosphate + D-Glyceraldehyde 3-phosphate <=> D-Erythrose 4-phosphate + D-Xylulose 5-phosphate (R01067, EC 2.2.1.1). Catalysed by transketolase: DSYM_24940.
(2) D-Erythrose 4-phosphate + D-Fructose 6-phosphate <=> Sedoheptulose 7-phosphate + D-Glyceraldehyde 3-phosphate. Sedoheptulose 7-phosphate + D-Glyceraldehyde 3-phosphate <=> D-Erythrose 4-phosphate + D-Fructose 6-phosphate (R08575, EC 2.2.1.2). Catalysed by transaldolase: DSYM_09660.
(3) Sedoheptulose 7-phosphate + D-Glyceraldehyde 3-phosphate <=> D-Ribose 5-phosphate + D-Xylulose 5-phosphate (R01641, EC 2.2.1.1). Catalysed by transketolase: DSYM_24940.
(4) D-Xylulose 5-phosphate <=> D-Ribulose 5-phosphate. D-Ribulose 5-phosphate <=> D-Xylulose 5-phosphate (R01529, EC 5.1.3.1). Catalysed by ribulose-phosphate 3-epimerase: DSYM_06720.
(5) D-Ribulose 5-phosphate <=> D-Ribose 5-phosphate. D-Ribose 5-phosphate <=> D-Ribulose 5-phosphate (R01056, EC 5.3.1.6). Catalysed by ribose 5-phosphate isomerase A: DSYM_24790.

Serine biosynthesis, glycerate-3P => serine (module M00020, complete in this genome):
(1) 3-Phospho-D-glycerate <=> 3-Phosphonooxypyruvate. 3-Phospho-D-glycerate + NAD+ <=> 3-Phosphonooxypyruvate + NADH + H+ (R01513, EC 1.1.1.95). Catalysed by D-3-phosphoglycerate dehydrogenase / 2-oxoglutarate reductase: DSYM_20090.
(2) 3-Phosphonooxypyruvate <=> O-Phospho-L-serine. O-Phospho-L-serine + 2-Oxoglutarate <=> 3-Phosphonooxypyruvate + L-Glutamate (R04173, EC 2.6.1.52). Catalysed by phosphoserine aminotransferase: DSYM_20100.
(3) O-Phospho-L-serine => L-Serine. O-Phospho-L-serine + H2O <=> L-Serine + Orthophosphate (R00582, EC 3.1.3.3). Catalysed by phosphoserine / homoserine phosphotransferase: DSYM_23160.

Phenylalanine biosynthesis, chorismate => phenylpyruvate => phenylalanine (module M00024, complete in this genome):
(1) Chorismate <=> Prephenate (R01715, EC 5.4.99.5). Catalysed by chorismate mutase / prephenate dehydratase: DSYM_20080.
(2) Prephenate => Phenylpyruvate. Prephenate <=> Phenylpyruvate + H2O + CO2 (R01373, EC 4.2.1.51). Catalysed by chorismate mutase / prephenate dehydratase: DSYM_20080.
(3) Phenylpyruvate => L-Phenylalanine. L-Phenylalanine + 2-Oxoglutarate <=> Phenylpyruvate + L-Glutamate (R00694, EC 2.6.1.57, 2.6.1.9). Catalysed by histidinol-phosphate aminotransferase: DSYM_20070, DSYM_24000; aromatic-amino-acid transaminase: DSYM_15210.

Tyrosine biosynthesis, chorismate => HPP => tyrosine (module M00025, complete in this genome):
(1) Chorismate => Prephenate. Reaction R01715 (DSYM_20080), as in step 1 of module M00024.
(2) Prephenate => 3-(4-Hydroxyphenyl)pyruvate. Prephenate + NAD+ <=> 3-(4-Hydroxyphenyl)pyruvate + CO2 + NADH + H+ (R01728, EC 1.3.1.12). Catalysed by prephenate dehydrogenase: DSYM_20060.
(3) 3-(4-Hydroxyphenyl)pyruvate => L-Tyrosine. L-Tyrosine + 2-Oxoglutarate <=> 3-(4-Hydroxyphenyl)pyruvate + L-Glutamate (R00734, EC 2.6.1.57, 2.6.1.9). Catalysed by histidinol-phosphate aminotransferase: DSYM_20070, DSYM_24000; aromatic-amino-acid transaminase: DSYM_15210.

Citrate cycle, first carbon oxidation, oxaloacetate => 2-oxoglutarate (module M00010, complete in this genome):
(1) Oxaloacetate + Acetyl-CoA => Citrate. Citrate + CoA <=> Acetyl-CoA + H2O + Oxaloacetate (R00351, EC 2.3.3.1). Catalysed by citrate synthase: DSYM_17980.
(2) Citrate => Isocitrate. Citrate <=> cis-Aconitate + H2O (R01325, EC 4.2.1.3). Catalysed by aconitate hydratase: DSYM_18160; aconitate hydratase 2 / 2-methylisocitrate dehydratase: DSYM_18070. Then: Isocitrate <=> cis-Aconitate + H2O (R01900, EC 4.2.1.3). Catalysed by aconitate hydratase: DSYM_18160; aconitate hydratase 2 / 2-methylisocitrate dehydratase: DSYM_18070. Alternatively: Citrate <=> Isocitrate (R01324, EC 4.2.1.3). Catalysed by aconitate hydratase: DSYM_18160; aconitate hydratase 2 / 2-methylisocitrate dehydratase: DSYM_18070.
(3) Isocitrate => 2-Oxoglutarate. Isocitrate + NADP+ <=> Oxalosuccinate + NADPH + H+ (R01899, EC 1.1.1.42). Catalysed by isocitrate dehydrogenase: DSYM_09910. Then: Oxalosuccinate <=> 2-Oxoglutarate + CO2 (R00268, EC 1.1.1.42). Catalysed by isocitrate dehydrogenase: DSYM_09910. Alternatively: Isocitrate + NADP+ <=> 2-Oxoglutarate + CO2 + NADPH + H+ (R00267, EC 1.1.1.42). Catalysed by isocitrate dehydrogenase: DSYM_09910.

Proline biosynthesis, glutamate => proline (module M00015, complete in this genome):
(1) L-Glutamate => L-Glutamyl 5-phosphate. ATP + L-Glutamate <=> ADP + L-Glutamyl 5-phosphate (R00239, EC 2.7.2.11). Catalysed by glutamate 5-kinase: DSYM_06960.
(2) L-Glutamyl 5-phosphate => L-Glutamate 5-semialdehyde. L-Glutamate 5-semialdehyde + Orthophosphate + NADP+ <=> L-Glutamyl 5-phosphate + NADPH + H+ (R03313, EC 1.2.1.41). Catalysed by glutamate-5-semialdehyde dehydrogenase: DSYM_03840.
(3) L-Glutamate 5-semialdehyde => (S)-1-Pyrroline-5-carboxylate. L-Glutamate 5-semialdehyde <=> (S)-1-Pyrroline-5-carboxylate + H2O (R03314). Non-enzymatic.
(4) (S)-1-Pyrroline-5-carboxylate => L-Proline. L-Proline + NADP+ <=> (S)-1-Pyrroline-5-carboxylate + NADPH + H+ (R01251, EC 1.5.1.2). Catalysed by pyrroline-5-carboxylate reductase: DSYM_28650.

Arginine biosynthesis, ornithine => arginine (module M00844, complete in this genome):
(1) Carbamoyl phosphate + L-Ornithine => L-Citrulline. Carbamoyl phosphate + L-Ornithine <=> Orthophosphate + L-Citrulline (R01398, EC 2.1.3.3). Catalysed by ornithine carbamoyltransferase: DSYM_10210.
(2) L-Citrulline + L-Aspartate => N-(L-Arginino)succinate. ATP + L-Citrulline + L-Aspartate <=> AMP + Diphosphate + N-(L-Arginino)succinate (R01954, EC 6.3.4.5). Catalysed by argininosuccinate synthase: DSYM_10220.
(3) N-(L-Arginino)succinate => L-Arginine + Fumarate. N-(L-Arginino)succinate <=> Fumarate + L-Arginine (R01086, EC 4.3.2.1). Catalysed by argininosuccinate lyase: DSYM_25280.

Methionine biosynthesis, aspartate => homoserine => methionine (module M00017, partly present):
(1) L-Aspartate => 4-Phospho-L-aspartate. Reaction R00480 (DSYM_17010), as in step 1 of module M00016.
(2) 4-Phospho-L-aspartate => L-Aspartate 4-semialdehyde. Reaction R02291 (DSYM_10500), as in step 2 of module M00016.
(3) L-Aspartate 4-semialdehyde => L-Homoserine. Reaction R01773 (DSYM_18780), as in step 3 of module M00018. Alternatively: Reaction R01775 (DSYM_18780), as in step 3 of module M00018.
(4) L-Homoserine => O-Succinyl-L-homoserine. Succinyl-CoA + L-Homoserine <=> CoA + O-Succinyl-L-homoserine (R01777, EC 2.3.1.46). Catalysed by homoserine O-acetyltransferase/O-succinyltransferase: DSYM_29310.
(5) O-Succinyl-L-homoserine => L-Cystathionine. Reaction R03260. No gene is listed for this step.
(6) From the product of step 3: L-Homoserine => O-Phospho-L-homoserine. Reaction R01771 (DSYM_23160), as in step 4 of module M00018.
(7) O-Phospho-L-homoserine => L-Cystathionine. Reaction R13363. No gene is listed for this step.
(8) L-Cystathionine => L-Homocysteine. Reaction R01286. No gene is listed for this step.
(9) L-Homocysteine => L-Methionine. 5-Methyltetrahydrofolate + L-Homocysteine <=> Tetrahydrofolate + L-Methionine (R00946, EC 2.1.1.13). Catalysed by 5-methyltetrahydrofolate--homocysteine methyltransferase: DSYM_00330.

Isoleucine biosynthesis, pyruvate => 2-oxobutanoate (module M00535, partly present):
(1) Pyruvate => (R)-2-Methylmalate. Reaction R07399. No gene is listed for this step.
(2) (R)-2-Methylmalate => 2-Methylmaleate. (R)-2-Methylmalate <=> 2-Methylmaleate + H2O (R03896, EC 4.2.1.35). Catalysed by 3-isopropylmalate/(R)-2-methylmalate dehydratase large subunit: DSYM_30560; 3-isopropylmalate/(R)-2-methylmalate dehydratase small subunit: DSYM_30570.
(3) 2-Methylmaleate => D-erythro-3-Methylmalate. 2-Methylmaleate + H2O <=> D-erythro-3-Methylmalate (R03898, EC 4.2.1.35). Catalysed by 3-isopropylmalate/(R)-2-methylmalate dehydratase large subunit: DSYM_30560; 3-isopropylmalate/(R)-2-methylmalate dehydratase small subunit: DSYM_30570.
(4) D-erythro-3-Methylmalate => 2-Oxobutanoate. 2-Oxobutanoate + CO2 + NADH + H+ <=> D-erythro-3-Methylmalate + NAD+ (R00994, EC 1.1.1.85). Catalysed by 3-isopropylmalate dehydrogenase: DSYM_10490.

Formaldehyde assimilation, ribulose monophosphate pathway (module M00345, partly present):
(1) D-Ribulose 5-phosphate + Formaldehyde <=> D-arabino-Hex-3-ulose 6-phosphate. Reaction R05338. No gene is listed for this step.
(2) D-arabino-Hex-3-ulose 6-phosphate <=> D-Fructose 6-phosphate. Reaction R05339. No gene is listed for this step.
(3) D-Fructose 6-phosphate <=> D-Fructose 1,6-bisphosphate. ATP + D-Fructose 6-phosphate <=> ADP + D-Fructose 1,6-bisphosphate (R00756, EC 2.7.1.11). Catalysed by ATP-dependent phosphofructokinase / diphosphate-dependent phosphofructokinase: DSYM_10110.
(4) D-Fructose 1,6-bisphosphate <=> D-Glyceraldehyde 3-phosphate. D-Fructose 1,6-bisphosphate <=> Glycerone phosphate + D-Glyceraldehyde 3-phosphate (R01068, EC 4.1.2.13). Catalysed by fructose-bisphosphate aldolase, class II: DSYM_24980; fructose-bisphosphate aldolase, class I: DSYM_04380.

Further reactions:
* L-2-Amino-6-oxoheptanedioate => meso-2,6-Diaminoheptanedioate. meso-2,6-Diaminoheptanedioate + NADP+ + H2O <=> L-2-Amino-6-oxoheptanedioate + Ammonia + NADPH + H+ (R02755, EC 1.4.1.16). Catalysed by diaminopimelate dehydrogenase: DSYM_25360.
* L-Threonine => 2-Oxobutanoate. L-Threonine <=> 2-Oxobutanoate + Ammonia (R00996, EC 4.3.1.19). Catalysed by threonine dehydratase: DSYM_30340.
* L-Methionine => S-Adenosyl-L-methionine. Orthophosphate + Diphosphate + S-Adenosyl-L-methionine <=> ATP + L-Methionine + H2O (R00177, EC 2.5.1.6). Catalysed by S-adenosylmethionine synthetase: DSYM_27380.
* Prephenate => L-Arogenate. Oxaloacetate + L-Arogenate <=> L-Aspartate + Prephenate (R01731, EC 2.6.1.57). Catalysed by aromatic-amino-acid transaminase: DSYM_15210.
* L-Arogenate => L-Phenylalanine. L-Arogenate <=> L-Phenylalanine + H2O + CO2 (R00691, EC 4.2.1.51). Catalysed by chorismate mutase / prephenate dehydratase: DSYM_20080.
* L-Serine => O-Acetyl-L-serine. L-Serine + Acetyl-CoA <=> O-Acetyl-L-serine + CoA (R00586, EC 2.3.1.30). Catalysed by serine O-acetyltransferase: DSYM_14850.
* D-Ribose 5-phosphate => 5-Phospho-alpha-D-ribose 1-diphosphate. ATP + D-Ribose 5-phosphate <=> AMP + 5-Phospho-alpha-D-ribose 1-diphosphate (R01049, EC 2.7.6.1). Catalysed by ribose-phosphate pyrophosphokinase: DSYM_03120.
* Pyruvate => Oxaloacetate. ATP + Pyruvate + HCO3- <=> ADP + Orthophosphate + Oxaloacetate (R00344, EC 6.4.1.1). Catalysed by pyruvate carboxylase: DSYM_18210.
* 3-Methyl-2-oxobutanoic acid => alpha-Isopropylmalate. alpha-Isopropylmalate + CoA <=> Acetyl-CoA + 3-Methyl-2-oxobutanoic acid + H2O (R01213, EC 2.3.3.13). Catalysed by 2-isopropylmalate synthase: DSYM_22850, DSYM_30530.
* alpha-Isopropylmalate => (2R,3S)-3-Isopropylmalate. (2R,3S)-3-Isopropylmalate <=> alpha-Isopropylmalate (R10170, EC 4.2.1.33). Catalysed by 3-isopropylmalate/(R)-2-methylmalate dehydratase large subunit: DSYM_30560; 3-isopropylmalate/(R)-2-methylmalate dehydratase small subunit: DSYM_30570.
* (2R,3S)-3-Isopropylmalate => 4-Methyl-2-oxopentanoate. (2R,3S)-3-Isopropylmalate + NAD+ <=> 4-Methyl-2-oxopentanoate + CO2 + NADH + H+ (R10052, EC 1.1.1.85). Catalysed by 3-isopropylmalate dehydrogenase: DSYM_10490.
* L-Glutamine => L-Glutamate. 2 L-Glutamate + NADP+ <=> L-Glutamine + 2-Oxoglutarate + NADPH + H+ (R00114, EC 1.4.1.13). Catalysed by glutamate synthase (NADPH) large chain: DSYM_27050; glutamate synthase (NADPH) small chain: DSYM_27040.
* Glycine <=> L-Serine. 5,10-Methylenetetrahydrofolate + Glycine + H2O <=> Tetrahydrofolate + L-Serine (R00945, EC 2.1.2.1). Catalysed by glycine hydroxymethyltransferase: DSYM_04570.
* L-Serine => Pyruvate. L-Serine <=> Pyruvate + Ammonia (R00220, EC 4.3.1.19). Catalysed by threonine dehydratase: DSYM_30340.
* 2-Oxoglutarate <=> L-Glutamate. L-Alanine + 2-Oxoglutarate <=> Pyruvate + L-Glutamate (R00258, EC 2.6.1.2). Catalysed by alanine-synthesizing transaminase: DSYM_18790.
* (S)-1-Pyrroline-5-carboxylate => L-Proline. L-Proline + NAD+ <=> (S)-1-Pyrroline-5-carboxylate + NADH + H+ (R01248, EC 1.5.1.2). Catalysed by pyrroline-5-carboxylate reductase: DSYM_28650.
* O-Acetyl-L-serine => S-Sulfo-L-cysteine. O-Acetyl-L-serine + Thiosulfate <=> S-Sulfo-L-cysteine + Acetate (R03132, EC 2.5.1.144). Catalysed by S-sulfo-L-cysteine synthase (O-acetyl-L-serine-dependent): DSYM_19970.
* L-Histidinol => L-Histidine. L-Histidinol + 2 NAD+ + H2O <=> L-Histidine + 2 NADH + 2 H+ (R01158, EC 1.1.1.23). Catalysed by histidinol dehydrogenase: DSYM_06210.
* L-Leucine <=> 4-Methyl-2-oxopentanoate. L-Leucine + 2-Oxoglutarate <=> 4-Methyl-2-oxopentanoate + L-Glutamate (R01090, EC 2.6.1.42). Catalysed by branched-chain amino acid aminotransferase: DSYM_08830.

Modules complete in this genome:
* Lysine biosynthesis, DAP dehydrogenase pathway, aspartate => lysine (M00526)
* Valine/isoleucine biosynthesis, pyruvate => valine / 2-oxobutanoate => isoleucine (M00019)
* Serine biosynthesis, glycerate-3P => serine (M00020)
* Shikimate pathway, phosphoenolpyruvate + erythrose-4P => chorismate (M00022)
* Tryptophan biosynthesis, chorismate => tryptophan (M00023)
* Phenylalanine biosynthesis, chorismate => phenylpyruvate => phenylalanine (M00024)
* Tyrosine biosynthesis, chorismate => HPP => tyrosine (M00025)
* Histidine biosynthesis, PRPP => histidine (M00026)
* Ornithine biosynthesis, glutamate => ornithine (M00028)
* Citrate cycle, first carbon oxidation, oxaloacetate => 2-oxoglutarate (M00010)
* Glycolysis, core module involving three-carbon compounds (M00002)
* PRPP biosynthesis, ribose-5P => PRPP (M00005)
* Pentose phosphate pathway, non-oxidative phase, fructose-6P => ribose-5P (M00007)
* Proline biosynthesis, glutamate => proline (M00015)
* Lysine biosynthesis, succinyl-DAP pathway, aspartate => lysine (M00016)
* Threonine biosynthesis, aspartate => homoserine => threonine (M00018)
* Isoleucine biosynthesis, threonine => 2-oxobutanoate => isoleucine (M00570)
* Leucine biosynthesis, 2-oxoisovalerate => 2-oxoisocaproate (M00432)
* Arginine biosynthesis, ornithine => arginine (M00844)
